valinebiosynthesis in an organism or community that the file does not name
Subsystem of Core_model_1_0_0_alpha (Subasree514/Flux_Simulations), a genome-scale metabolic model of an organism or community that the file does not name. It holds 3 reactions.

- H+ + 2 Pyruvate -> 2-ACETO-LACTATE + CARBON-DIOXIDE in the plastid. ACETOLACTSYN-RXN:Acetolactate synthase (EC 2.2.1.6), no gene assigned.
- 2-ACETO-LACTATE + H+ + NADPH -> NADP + DIOH_ISOVALERATE in the plastid. ACETOLACTREDUCTOISOM-RXN:Ketol-acid reductoisomerase (EC 1.1.1.86), no gene assigned.
- DIOH_ISOVALERATE -> 2-KETO-ISOVALERATE + H2O in the plastid. DIHYDROXYISOVALDEHYDRAT-RXN:Dihydroxy-acid dehydratase (EC 4.2.1.9), no gene assigned.